One subsystem of EMBL GEMs Desulfovibrio cf magneticus IFRC170, a genome-scale metabolic model of Desulfovibrio cf magneticus IFRC170: 11 reactions and 30 genes.
The model file names no subsystems; reactions are grouped by the subsystem or pathway that their identifiers have in BiGG, VMH, KEGG or MetaCyc, so a group may be only a fragment of its pathway.

- 0.5 O2 + Plastoquinol → H2O + Plastoquinone in the periplasm. Cytochrome oxidase bd (plastocianine-8  2 protons) (periplasm), encoded by WP_024824753.1 and WP_024824754.1.
- 2.5 H+ [cytosol] + 0.5 O2 [cytosol] + Ubiquinol-8 [cytosol] → H2O [cytosol] + Ubiquinone-8 [cytosol] + 2.5 H+ [extracellular space]. Cytochrome oxidase bo3 (ubiquinol-8: 2.5 protons), encoded by WP_024825358.1 and WP_024825359.1 and WP_024825360.1 and WP_024825361.1.
- 4 H+ [cytosol] + 0.5 O2 [cytosol] + Ubiquinol-8 [cytosol] → H2O [cytosol] + Ubiquinone-8 [cytosol] + 4 H+ [periplasm]. Cytochrome oxidase bo3 (ubiquinol-8: 4 protons) (periplasm), encoded by WP_024825358.1 and WP_024825359.1 and WP_024825360.1 and WP_024825361.1.
- L-Lactate + Ubiquinone-8 → Pyruvate + Ubiquinol-8 in the cytosol. L-Lactate dehydrogenase (ubiquinone) (EC 1.1.2.3), encoded by WP_024826703.1 or (WP_024826892.1 and WP_024826893.1 and WP_024826894.1).
- L-Lactate + Menaquinone 8 → Menaquinol 8 + Pyruvate in the cytosol. L-Lactate dehydrogenase (menaquinone) (EC 1.1.2.3), encoded by WP_024826703.1 or (WP_024826892.1 and WP_024826893.1 and WP_024826894.1).
- H+ + Menaquinone 8 + NADH → Menaquinol 8 + NAD+ in the cytosol. NADH dehydrogenase (menaquinone-8 & 0 protons), encoded by WP_024823917.1.
- 4 H+ [cytosol] + Menaquinone 8 [cytosol] + NADH [cytosol] → Menaquinol 8 [cytosol] + NAD+ [cytosol] + 3 H+ [periplasm]. NADH dehydrogenase (menaquinone-8 & 3 protons) (periplasm) (EC 1.6.5.3), encoded by WP_024825739.1 and WP_024825740.1 and WP_024825741.1 and WP_024825742.1 and WP_024825743.1 and WP_024825744.1 and WP_024825745.1 and WP_024825746.1 and WP_024825747.1 and WP_024825748.1 and WP_024825750.1 and WP_024825751.1.
- H+ + Menaquinone 8 + NADPH → Menaquinol 8 + NADP+ in the cytosol. NADPH Quinone Reductase (Menaquinone-8), encoded by WP_024823917.1.
- 5 H+ + 3 NADH + Nitrite → 2 H2O + 3 NAD+ + Ammonium in the cytosol. Nitrite Reductase (NADH) (EC 1.7.1.4), encoded by WP_024826770.1.
- H+ + NADPH + Ubiquinone → NADP+ + Ubiquinol in the cytosol. QRr, encoded by WP_024823643.1.
- H+ + NADPH + Oxidized thioredoxin → NADP+ + Reduced thioredoxin in the cytosol. Thioredoxin reductase (NADPH) (EC 1.8.1.9), encoded by WP_024824117.1 or WP_024825820.1 or WP_024826666.1 or WP_024826926.1 or (WP_005990356.1 and WP_024826926.1) or (WP_024824117.1 and WP_024826926.1).

Genes: WP_024824753.1, WP_024824754.1, WP_024825358.1, WP_024825359.1, WP_024825360.1, WP_024825361.1, WP_024826703.1, WP_024826892.1, WP_024826893.1, WP_024826894.1, WP_024823917.1, WP_024825739.1, WP_024825740.1, WP_024825741.1, WP_024825742.1, WP_024825743.1, WP_024825744.1, WP_024825745.1, WP_024825746.1, WP_024825747.1, WP_024825748.1, WP_024825750.1, WP_024825751.1, WP_024826770.1, WP_024823643.1, WP_024824117.1, WP_024825820.1, WP_024826666.1, WP_024826926.1, WP_005990356.1

Subsystem: Oxidative Phosphorylation